One subsystem of AGORA2 Acinetobacter baumannii AA 014, a genome-scale metabolic model of Acinetobacter baumannii AA 014, version 2.01: 22 reactions and 26 genes.

1. Aminoacetone:Oxygen Oxidoreductase (Deaminating) (Flavin-Containing), EC 1.4.3.21, 1.4.3.4, 1.4.3.6
   ammonioacetone + Water + O2 → Hydrogen peroxide + methylglyoxal + Ammonium  (cytosol)
   Genes: ACINAA014_RS09070

2. aspartate kinase, irreversible
   L-aspartate + ATP → 4-Phospho-L-aspartate + ADP  (cytosol)
   Genes: 903937.3.406.peg

3. aspartate-semialdehyde dehydrogenase, EC 1.2.1.11
   L-Aspartate 4-semialdehyde + Nicotinamide adenine dinucleotide phosphate + hydrogenphosphate ⇌ 4-Phospho-L-aspartate + proton + Nicotinamide adenine dinucleotide phosphate - reduced  (cytosol)
   Genes: 903937.3.111_2.peg

4. choline dehydrogenase, EC 1.1.1.-, 1.1.1.1
   Choline + Nicotinamide adenine dinucleotide → betaine aldehyde + proton + Nicotinamide adenine dinucleotide - reduced  (cytosol)
   Genes: ACINAA014_RS17095

5. betaine-aldehyde dehydrogenase, EC 1.2.1.8
   betaine aldehyde + Water + Nicotinamide adenine dinucleotide → glycine betaine + 2 proton + Nicotinamide adenine dinucleotide - reduced  (cytosol)
   Genes: ACINAA014_RS17090

6. betaine-aldehyde dehydrogenase, EC 1.2.1.8
   betaine aldehyde + Water + Nicotinamide adenine dinucleotide phosphate → glycine betaine + 2 proton + Nicotinamide adenine dinucleotide phosphate - reduced  (cytosol)
   Genes: ACINAA014_RS17090

7. pro-D[c]:oxygen oxidoreductase (deaminating), EC 1.4.3.3
   O2 + D-proline → 1-pyrroline-2-carboxylate + Hydrogen peroxide + proton  (cytosol)
   Genes: ACINAA014_RS16220

8. glycerate dehydrogenase, EC 1.1.1.29
   proton + 3-hydroxypyruvate + Nicotinamide adenine dinucleotide - reduced ⇌ D-glycerate + Nicotinamide adenine dinucleotide  (cytosol)
   Genes: ACINAA014_RS20370

9. Glycerate dehydrogenase (NADP), EC 1.1.1.79, 1.1.1.81
   proton + 3-hydroxypyruvate + Nicotinamide adenine dinucleotide phosphate - reduced ⇌ D-glycerate + Nicotinamide adenine dinucleotide phosphate  (cytosol)
   Genes: ACINAA014_RS20370

10. homoserine dehydrogenase (NADH), EC 1.1.1.3
   L-homoserine + Nicotinamide adenine dinucleotide ⇌ L-Aspartate 4-semialdehyde + proton + Nicotinamide adenine dinucleotide - reduced  (cytosol)
   Genes: 903937.3.1030.peg or 903937.3.825.peg

11. homoserine dehydrogenase (NADPH), EC 1.1.1.3
   L-homoserine + Nicotinamide adenine dinucleotide phosphate ⇌ L-Aspartate 4-semialdehyde + proton + Nicotinamide adenine dinucleotide phosphate - reduced  (cytosol)
   Genes: 903937.3.1030.peg or 903937.3.825.peg

12. homoserine kinase, EC 2.7.1.39
   ATP + L-homoserine → ADP + proton + O-phosphonato-L-homoserine(2-)  (cytosol)
   Genes: 903937.3.1671_6.peg

13. Threonine Synthase, EC 4.2.3.1
   Water + O-phosphonato-L-homoserine(2-) → hydrogenphosphate + L-threonine  (cytosol)
   Genes: 903937.3.824.peg

14. L-Threonine Deaminase, EC 4.3.1.19
   L-threonine → 2-Oxobutanoate + Ammonium  (cytosol)
   Genes: 903937.3.1319_1.peg or 903937.3.2848_1.peg or 903937.3.3374_2.peg

15. 3-Phospho-D-glycerateNAD+ 2-oxidoreductase, EC 1.1.1.95
   3-Phospho-D-glycerate + Nicotinamide adenine dinucleotide ⇌ 3-phosphonatooxypyruvate(3-) + proton + Nicotinamide adenine dinucleotide - reduced  (cytosol)
   Genes: 903937.3.865.peg

16. Phosphoserine Transaminase, EC 2.6.1.52
   3-phosphonatooxypyruvate(3-) + L-glutamate → 2-Oxoglutarate + O-Phospho-L-serine  (cytosol)
   Genes: 903937.3.2037_2.peg

17. Phosphoserine Phosphatase (L-Serine), EC 3.1.3.3
   Water + O-Phospho-L-serine → hydrogenphosphate + L-serine  (cytosol)
   Genes: 903937.3.1301_4.peg or 903937.3.1471_4.peg or 903937.3.1813_4.peg or 903937.3.1948_4.peg or 903937.3.96_4.peg

18. Glycine Hydroxymethyltransferase, Reversible, EC 2.1.2.1
   L-serine + 5,6,7,8-Tetrahydrofolate ⇌ Glycine + Water + 5,10-Methylenetetrahydrofolate  (cytosol)
   Genes: 903937.3.3292.peg

19. glycine-cleavage complex, EC 1.4.4.2
   Glycine + proton + Lipoylprotein → S-Aminomethyldihydrolipoylprotein + Carbon dioxide  (cytosol)
   Genes: ACINAA014_RS15040

20. glycine cleavage complex, EC 2.1.2.10
   S-Aminomethyldihydrolipoylprotein + 5,6,7,8-Tetrahydrofolate → Dihydrolipolprotein + 5,10-Methylenetetrahydrofolate + Ammonium  (cytosol)
   Genes: ACINAA014_RS10430 and unknown gene

21. glycine-cleavage complex, EC 1.8.1.4
   Dihydrolipolprotein + Nicotinamide adenine dinucleotide → proton + Lipoylprotein + Nicotinamide adenine dinucleotide - reduced  (cytosol)
   Genes: ACINAA014_RS11740 or (ACINAA014_RS15040 and ACINAA014_RS10430) or unknown genes and ACINAA014_RS10430)

22. d_Serine deaminase, EC 4.3.1.18
   D-serine → Ammonium + Pyruvate  (cytosol)
   Genes: ACINAA014_RS16855

Genes: ACINAA014_RS09070, 903937.3.111_2.peg, 903937.3.406.peg, ACINAA014_RS17090, ACINAA014_RS17095, ACINAA014_RS16220, ACINAA014_RS15040, ACINAA014_RS10430, ACINAA014_RS11740, 903937.3.3292.peg, ACINAA014_RS20370, 903937.3.1030.peg, 903937.3.825.peg, 903937.3.1671_6.peg, 903937.3.865.peg, 903937.3.2037_2.peg, 903937.3.1301_4.peg, 903937.3.1471_4.peg, 903937.3.1813_4.peg, 903937.3.1948_4.peg, 903937.3.96_4.peg, ACINAA014_RS16855, 903937.3.1319_1.peg, 903937.3.2848_1.peg, 903937.3.3374_2.peg, 903937.3.824.peg

Subsystem: Glycine, serine, alanine, and threonine metabolism